Selenocompound metabolism in Ruthenibacterium lactatiformans (metagenomic species pangenome msp_0172)
Subsystem of Gut microbiome atlas model msp_0172, a genome-scale metabolic model of Ruthenibacterium lactatiformans (metagenomic species pangenome msp_0172). It holds 5 reactions.
The model file names no subsystems; reactions are grouped by the subsystem or pathway that their identifiers have in BiGG, VMH, KEGG or MetaCyc, so a group may be only a fragment of its pathway.

- H2O + Selenomethionine <-> NH3 + 2-Oxobutyrate + Methaneselenol in the cytosol. Selenomethionine methanethiol-lyase (deaminating) (EC 4.4.1.11), no gene assigned.
- Selenocysteine + O-Succinylhomoserine <-> Succinate + H+ + Selenocystathionine in the cytosol. O-Succinyl-L-homoserine succinate-lyase (adding cysteine) (EC 2.5.1.48), no gene assigned.
- H2O + Selenocystathionine -> NH3 + Pyruvate + Selenohomocysteine in the cytosol. Selenocystathionine L-homocysteine-lyase (deaminating) (EC 4.4.1.8), no gene assigned.
- Selenocysteine + O-Phosphorylhomoserine <-> Phosphate + H+ + Selenocystathionine in the cytosol. O-Phosphorylhomoserine succinate-lyase (adding cysteine) (EC 2.5.1.48), no gene assigned.
- 3 NADPH + 3 H+ + Selenite -> 3 H2O + 3 NADP + Selenide in the cytosol. Hydrogen selenide:NADP+ oxidoreductase (EC 1.8.1.-), no gene assigned.